AGORA2 Bacillus thuringiensis serovar tochigiensis BGSC 4Y1: Transport, extracellular (part 1 of 2)
Organism: Bacillus thuringiensis serovar tochigiensis BGSC 4Y1
184 reactions and 191 genes.

1. 1,2 diacylglycerol transport (extracellular to cytoplasm, n-C18:0)
   1,2-Diacyl-sn-glycerol (dioctadecanoyl, n-C18:0) [extracellular space] -> 1,2-Diacyl-sn-glycerol (dioctadecanoyl, n-C18:0) [cytosol]

2. meso-2,6-Diaminoheptanedioate transport via proton symport, reversible
   meso-2,6-Diaminoheptanedioate [extracellular space] + H+ [extracellular space] <-> meso-2,6-Diaminoheptanedioate [cytosol] + H+ [cytosol]

3. 2-Hydroxyphenylacetate transport in via proton symport reversible
   2-Hydroxyphenylacetate [extracellular space] + H+ [extracellular space] <-> 2-Hydroxyphenylacetate [cytosol] + H+ [cytosol]

4. 3-Hydroxyphenylacetate transport in via proton symport reversible
   3-Hydroxyphenylacetate [extracellular space] + H+ [extracellular space] <-> 3-Hydroxyphenylacetate [cytosol] + H+ [cytosol]

5. (3,4-dihydroxyphenyl)acetate transport in via proton symport reversible
   (3,4-dihydroxyphenyl)acetate [extracellular space] + H+ [extracellular space] <-> (3,4-dihydroxyphenyl)acetate [cytosol] + H+ [cytosol]

6. 5-aminosalicylic acid permease
   5-Aminosalicylic Acid (Mesalamine) [extracellular space] <-> 5-Aminosalicylic Acid (Mesalamine) [cytosol]

7. 5-Fluorouracil transport via Faciliated Diffusion
   5-Fluorouracil [extracellular space] <-> 5-Fluorouracil [cytosol]
   Genes: 527024.3.179.peg

8. Transport of 4-Aminobutyrate  via Proton Symport, Reversible
   4-Aminobutanoate [extracellular space] + H+ [extracellular space] <-> 4-Aminobutanoate [cytosol] + H+ [cytosol]
   Genes: BTHUR0001_RS18135
   MetaNetX MNXR94994

9. N-Acetyl-5-Aminosalicylic Acid permease
   N-Acetyl-5-Aminosalicylic Acid [cytosol] <-> N-Acetyl-5-Aminosalicylic Acid [extracellular space]

10. Acetoacetate Transport via Proton Symport
   Acetoacetate [extracellular space] + H+ [extracellular space] <-> Acetoacetate [cytosol] + H+ [cytosol]
   Genes: BTHUR0001_RS15155
   MetaNetX MNXR95207

11. Acetaldehyde Reversible Transport
   Acetaldehyde [extracellular space] <-> Acetaldehyde [cytosol]
   MetaNetX MNXR95212

12. N-acetylglucosamine transport via proton symport irreversible
   N-acetyl-D-glucosamine [extracellular space] + H+ [extracellular space] -> N-acetyl-D-glucosamine [cytosol] + H+ [cytosol]

13. N-Acetyl-D-glucosamine transport via PEP:Pyr PTS, EC 2.7.1.69
   N-acetyl-D-glucosamine [extracellular space] + Phosphoenolpyruvate [cytosol] -> N-acetyl-D-glucosamine 6-phosphate(2-) [cytosol] + Pyruvate [cytosol]
   Genes: BTHUR0001_RS19730 and (BTHUR0001_RS19740 or BTHUR0001_RS02245) and unknown gene and (BTHUR0001_RS02245 or BTHUR0001_RS19740)
   MetaNetX MNXR81468

14. N-Acetylisoniazid permease
   N-Acetylisoniazid [cytosol] <-> N-Acetylisoniazid [extracellular space]

15. R acetoin diffusion
   (R)-Acetoin [extracellular space] <-> (R)-Acetoin [cytosol]

16. acetate transporter
   Acetate [extracellular space] <-> Acetate [cytosol]

17. Adenosine Transport Cnt3
   Adenosine [extracellular space] + H+ [extracellular space] <-> Adenosine [cytosol] + H+ [cytosol]
   Genes: BTHUR0001_RS25835
   MetaNetX MNXR491

18. 2-oxoglutarate reversible transport via symport
   2-Oxoglutarate [extracellular space] + H+ [extracellular space] <-> 2-Oxoglutarate [cytosol] + H+ [cytosol]
   Genes: BTHUR0001_RS11515
   MetaNetX MNXR599

19. L-alanyl-L-aspartate transport via ABC system
   L-alanyl-L-aspartate [extracellular space] + ATP [cytosol] + H2O [cytosol] -> ADP [cytosol] + L-alanyl-L-aspartate [cytosol] + H+ [cytosol] + phosphate [cytosol]
   Genes: (BTHUR0001_RS00935 or BTHUR0001_RS01155 or BTHUR0001_RS05605 or BTHUR0001_RS22325) or (BTHUR0001_RS05595 or BTHUR0001_RS22310 or BTHUR0001_RS11115 or BTHUR0001_RS03060 or BTHUR0001_RS00925 or BTHUR0001_RS10505) or (BTHUR0001_RS22320 or BTHUR0001_RS05600 or BTHUR0001_RS03075 or BTHUR0001_RS00930 or BTHUR0001_RS01150) or (BTHUR0001_RS03055 or BTHUR0001_RS05805 or BTHUR0001_RS08595 or BTHUR0001_RS01130 or BTHUR0001_RS00960 or BTHUR0001_RS16905 or BTHUR0001_RS16900 or BTHUR0001_RS05585 or BTHUR0001_RS00955 or BTHUR0001_RS13290 or BTHUR0001_RS13825 or BTHUR0001_RS16910 or BTHUR0001_RS22305 or BTHUR0001_RS08980 or BTHUR0001_RS09560 or BTHUR0001_RS00940 or BTHUR0001_RS04005)
   MetaNetX MNXR66728

20. L-alanyl-L-glutamine transport via ABC system
   L-alanyl-L-glutamine [extracellular space] + ATP [cytosol] + H2O [cytosol] -> ADP [cytosol] + L-alanyl-L-glutamine [cytosol] + H+ [cytosol] + phosphate [cytosol]
   Genes: (BTHUR0001_RS05605 or BTHUR0001_RS00935 or BTHUR0001_RS01155 or BTHUR0001_RS22325) or (BTHUR0001_RS05595 or BTHUR0001_RS22310 or BTHUR0001_RS11115 or BTHUR0001_RS00925 or BTHUR0001_RS03060 or BTHUR0001_RS10505) or (BTHUR0001_RS03075 or BTHUR0001_RS00930 or BTHUR0001_RS01150 or BTHUR0001_RS05600 or BTHUR0001_RS22320) or (BTHUR0001_RS08980 or BTHUR0001_RS09560 or BTHUR0001_RS00940 or BTHUR0001_RS04005 or BTHUR0001_RS13825 or BTHUR0001_RS13290 or BTHUR0001_RS22305 or BTHUR0001_RS16910 or BTHUR0001_RS16905 or BTHUR0001_RS00960 or BTHUR0001_RS00955 or BTHUR0001_RS16900 or BTHUR0001_RS05585 or BTHUR0001_RS03055 or BTHUR0001_RS05805 or BTHUR0001_RS01130 or BTHUR0001_RS08595)
   MetaNetX MNXR66733

21. L-alanyl-L-glutamate transport via ABC system
   L-alanyl-L-glutamate [extracellular space] + ATP [cytosol] + H2O [cytosol] -> ADP [cytosol] + L-alanyl-L-glutamate [cytosol] + H+ [cytosol] + phosphate [cytosol]
   Genes: (BTHUR0001_RS05605 or BTHUR0001_RS00935 or BTHUR0001_RS01155 or BTHUR0001_RS22325) or (BTHUR0001_RS22310 or BTHUR0001_RS11115 or BTHUR0001_RS05595 or BTHUR0001_RS10505 or BTHUR0001_RS03060 or BTHUR0001_RS00925) or (BTHUR0001_RS22320 or BTHUR0001_RS05600 or BTHUR0001_RS01150 or BTHUR0001_RS03075 or BTHUR0001_RS00930) or (BTHUR0001_RS16905 or BTHUR0001_RS00960 or BTHUR0001_RS00955 or BTHUR0001_RS05585 or BTHUR0001_RS16900 or BTHUR0001_RS03055 or BTHUR0001_RS01130 or BTHUR0001_RS08595 or BTHUR0001_RS05805 or BTHUR0001_RS00940 or BTHUR0001_RS09560 or BTHUR0001_RS08980 or BTHUR0001_RS04005 or BTHUR0001_RS13825 or BTHUR0001_RS13290 or BTHUR0001_RS22305 or BTHUR0001_RS16910)
   MetaNetX MNXR27782

22. L-alanylglycine transport via ABC system
   L-alanylglycine [extracellular space] + ATP [cytosol] + H2O [cytosol] -> ADP [cytosol] + L-alanylglycine [cytosol] + H+ [cytosol] + phosphate [cytosol]
   Genes: (BTHUR0001_RS22325 or BTHUR0001_RS00935 or BTHUR0001_RS01155 or BTHUR0001_RS05605) or (BTHUR0001_RS05595 or BTHUR0001_RS11115 or BTHUR0001_RS22310 or BTHUR0001_RS03060 or BTHUR0001_RS00925 or BTHUR0001_RS10505) or (BTHUR0001_RS01150 or BTHUR0001_RS00930 or BTHUR0001_RS03075 or BTHUR0001_RS22320 or BTHUR0001_RS05600) or (BTHUR0001_RS13290 or BTHUR0001_RS13825 or BTHUR0001_RS16910 or BTHUR0001_RS22305 or BTHUR0001_RS09560 or BTHUR0001_RS00940 or BTHUR0001_RS08980 or BTHUR0001_RS04005 or BTHUR0001_RS03055 or BTHUR0001_RS01130 or BTHUR0001_RS08595 or BTHUR0001_RS05805 or BTHUR0001_RS00960 or BTHUR0001_RS16905 or BTHUR0001_RS05585 or BTHUR0001_RS16900 or BTHUR0001_RS00955)
   MetaNetX MNXR66734

23. L-alanyl-L-histidine transport via ABC system
   L-alanyl-L-histidine [extracellular space] + ATP [cytosol] + H2O [cytosol] -> ADP [cytosol] + L-alanyl-L-histidine [cytosol] + H+ [cytosol] + phosphate [cytosol]
   Genes: (BTHUR0001_RS00935 or BTHUR0001_RS01155 or BTHUR0001_RS05605 or BTHUR0001_RS22325) or (BTHUR0001_RS03060 or BTHUR0001_RS00925 or BTHUR0001_RS10505 or BTHUR0001_RS05595 or BTHUR0001_RS22310 or BTHUR0001_RS11115) or (BTHUR0001_RS03075 or BTHUR0001_RS00930 or BTHUR0001_RS01150 or BTHUR0001_RS05600 or BTHUR0001_RS22320) or (BTHUR0001_RS16900 or BTHUR0001_RS05585 or BTHUR0001_RS00955 or BTHUR0001_RS00960 or BTHUR0001_RS16905 or BTHUR0001_RS05805 or BTHUR0001_RS08595 or BTHUR0001_RS01130 or BTHUR0001_RS03055 or BTHUR0001_RS04005 or BTHUR0001_RS08980 or BTHUR0001_RS00940 or BTHUR0001_RS09560 or BTHUR0001_RS16910 or BTHUR0001_RS22305 or BTHUR0001_RS13290 or BTHUR0001_RS13825)
   MetaNetX MNXR66735

24. L-alanyl-L-leucine transport via ABC system
   L-alanyl-L-leucine [extracellular space] + ATP [cytosol] + H2O [cytosol] -> ADP [cytosol] + L-alanyl-L-leucine [cytosol] + H+ [cytosol] + phosphate [cytosol]
   Genes: (BTHUR0001_RS22325 or BTHUR0001_RS00935 or BTHUR0001_RS01155 or BTHUR0001_RS05605) or (BTHUR0001_RS05595 or BTHUR0001_RS11115 or BTHUR0001_RS22310 or BTHUR0001_RS00925 or BTHUR0001_RS03060 or BTHUR0001_RS10505) or (BTHUR0001_RS01150 or BTHUR0001_RS03075 or BTHUR0001_RS00930 or BTHUR0001_RS05600 or BTHUR0001_RS22320) or (BTHUR0001_RS13825 or BTHUR0001_RS13290 or BTHUR0001_RS22305 or BTHUR0001_RS16910 or BTHUR0001_RS09560 or BTHUR0001_RS00940 or BTHUR0001_RS08980 or BTHUR0001_RS04005 or BTHUR0001_RS03055 or BTHUR0001_RS01130 or BTHUR0001_RS08595 or BTHUR0001_RS05805 or BTHUR0001_RS16905 or BTHUR0001_RS00960 or BTHUR0001_RS00955 or BTHUR0001_RS05585 or BTHUR0001_RS16900)
   MetaNetX MNXR66736

25. L-alanyl-L-threonine transport via ABC system
   L-alanyl-L-threonine [extracellular space] + ATP [cytosol] + H2O [cytosol] -> ADP [cytosol] + L-alanyl-L-threonine [cytosol] + H+ [cytosol] + phosphate [cytosol]
   Genes: (BTHUR0001_RS05605 or BTHUR0001_RS01155 or BTHUR0001_RS00935 or BTHUR0001_RS22325) or (BTHUR0001_RS00925 or BTHUR0001_RS03060 or BTHUR0001_RS10505 or BTHUR0001_RS05595 or BTHUR0001_RS22310 or BTHUR0001_RS11115) or (BTHUR0001_RS01150 or BTHUR0001_RS03075 or BTHUR0001_RS00930 or BTHUR0001_RS05600 or BTHUR0001_RS22320) or (BTHUR0001_RS00955 or BTHUR0001_RS16900 or BTHUR0001_RS05585 or BTHUR0001_RS16905 or BTHUR0001_RS00960 or BTHUR0001_RS05805 or BTHUR0001_RS01130 or BTHUR0001_RS08595 or BTHUR0001_RS03055 or BTHUR0001_RS04005 or BTHUR0001_RS08980 or BTHUR0001_RS09560 or BTHUR0001_RS00940 or BTHUR0001_RS22305 or BTHUR0001_RS16910 or BTHUR0001_RS13825 or BTHUR0001_RS13290)
   MetaNetX MNXR79909

26. Alanine-Sodium symporter
   L-alanine [extracellular space] + Sodium [extracellular space] <-> L-alanine [cytosol] + Sodium [cytosol]
   Genes: BTHUR0001_RS25070 or BTHUR0001_RS25075 or BTHUR0001_RS02980 or BTHUR0001_RS13390 or BTHUR0001_RS25125
   MetaNetX MNXR637

27. arbutin transport via PEP:Pyr PTS
   Arbutin [extracellular space] + Phosphoenolpyruvate [cytosol] -> Arbutin 6-phosphate [cytosol] + Pyruvate [cytosol]
   Genes: unknown genes and BTHUR0001_RS19730
   MetaNetX MNXR27756

28. L arginine transport in via proton symport
   L-arginine [extracellular space] + H+ [extracellular space] -> L-arginine [cytosol] + H+ [cytosol]
   Genes: BTHUR0001_RS02955 or BTHUR0001_RS14055 or BTHUR0001_RS03290 or BTHUR0001_RS02205
   MetaNetX MNXR786

29. Y+Lat2 Utilized Transport
   L-arginine [extracellular space] + Ornithine [cytosol] <-> L-arginine [cytosol] + Ornithine [extracellular space]
   Genes: BTHUR0001_RS05185 or BTHUR0001_RS01875 or BTHUR0001_RS25490 or BTHUR0001_RS20940 or BTHUR0001_RS10590
   MetaNetX MNXR30738

30. arsenobetaine transport in via ABC system
   Arsenobetaine [extracellular space] + ATP [cytosol] + H2O [cytosol] -> ADP [cytosol] + Arsenobetaine [cytosol] + H+ [cytosol] + phosphate [cytosol]
   Genes: (BTHUR0001_RS10585 or BTHUR0001_RS13040) and (BTHUR0001_RS10585 or BTHUR0001_RS13030) and (BTHUR0001_RS13035 or BTHUR0001_RS10580)
   MetaNetX MNXR79898

31. arsenobetaine transport in via proton symport
   Arsenobetaine [extracellular space] + H+ [extracellular space] <-> Arsenobetaine [cytosol] + H+ [cytosol]
   Genes: BTHUR0001_RS25855 or BTHUR0001_RS02585
   MetaNetX MNXR79899

32. arsenite transport via diffusion
   arsenite [extracellular space] <-> arsenite [cytosol]
   Genes: BTHUR0001_RS24410 or BTHUR0001_RS25790 or BTHUR0001_RS16245
   MetaNetX MNXR854

33. Arsenate transport via permease
   arsenate [extracellular space] <-> arsenate [cytosol]
   Genes: BTHUR0001_RS24410 or BTHUR0001_RS16245 or BTHUR0001_RS25790
   MetaNetX MNXR66725

34. L-aspartate reversible transport via proton symport
   L-aspartate [extracellular space] + H+ [extracellular space] <-> L-aspartate [cytosol] + H+ [cytosol]
   Genes: BTHUR0001_RS06840 or BTHUR0001_RS08445
   MetaNetX MNXR873

35. Transport of (R)-3-hydroxybutanoate [extraorganism-cytosol](passive)
   (R)-3-hydroxybutyrate [extracellular space] <-> (R)-3-hydroxybutyrate [cytosol]
   Genes: BTHUR0001_RS10335
   MetaNetX MNXR29431

36. Biotin transport via ABC system
   ATP [cytosol] + Biotin [extracellular space] + H2O [cytosol] -> ADP [cytosol] + Biotin [cytosol] + H+ [cytosol] + phosphate [cytosol]
   Genes: BTHUR0001_RS24380 or BTHUR0001_RS17130
   MetaNetX MNXR27598

37. butanesulfonate transport via ABC system
   ATP [cytosol] + butanesulfonate [extracellular space] + H2O [cytosol] -> ADP [cytosol] + butanesulfonate [cytosol] + H+ [cytosol] + phosphate [cytosol]
   Genes: unknown gene and BTHUR0001_RS13665 and BTHUR0001_RS13655
   MetaNetX MNXR55116

38. Butyrate Transport via Proton Symport, Reversible
   Butyrate [extracellular space] + H+ [extracellular space] <-> Butyrate [cytosol] + H+ [cytosol]
   Genes: BTHUR0001_RS15155
   MetaNetX MNXR96353

39. Benzamide transport via proton symport
   Benzamide [extracellular space] + H+ [extracellular space] <-> Benzamide [cytosol] + H+ [cytosol]

40. beta-glucuronidase reaction product export Benzoate
   benzoate [cytosol] -> benzoate [extracellular space]

41. Calcium transport via proton antiport, irreversible
   calcium(2+) [extracellular space] + H+ [cytosol] -> calcium(2+) [cytosol] + H+ [extracellular space]
   Genes: BTHUR0001_RS02145
   MetaNetX MNXR1036

42. cadmium transport out via ABC system, EC 3.6.3.3, 3.6.3.46
   ATP [cytosol] + Cadmium [cytosol] + H2O [cytosol] -> ADP [cytosol] + Cadmium [extracellular space] + H+ [cytosol] + phosphate [cytosol]
   Genes: BTHUR0001_RS02100 or BTHUR0001_RS18105
   MetaNetX MNXR19981

43. cadmium transport out via antiport, reversible
   Cadmium [cytosol] + H+ [extracellular space] + potassium [extracellular space] <-> Cadmium [extracellular space] + H+ [cytosol] + potassium [cytosol]
   Genes: BTHUR0001_RS08260
   MetaNetX MNXR79902

44. potassium transport via uniport reversible (facilitated diffusion)
   potassium [extracellular space] <-> potassium [cytosol]
   MetaNetX MNXR3189

45. potassium proton antiporter irreversible
   H+ [extracellular space] + potassium [cytosol] -> H+ [cytosol] + potassium [extracellular space]
   Genes: BTHUR0001_RS19365

46. H+/K+ Gastric/Non-Gastric P-ATPase And ABC ATPase, EC 3.6.3.10, 3.6.3.12
   ATP [cytosol] + H2O [cytosol] + potassium [extracellular space] -> ADP [cytosol] + H+ [extracellular space] + potassium [cytosol] + phosphate [cytosol]
   Genes: BTHUR0001_RS03550 or BTHUR0001_RS03545 or BTHUR0001_RS03555
   MetaNetX MNXR100657

47. Zinc transport out via antiport
   H+ [extracellular space] + potassium [extracellular space] + Zinc [cytosol] <-> H+ [cytosol] + potassium [cytosol] + Zinc [extracellular space]
   Genes: BTHUR0001_RS08260
   MetaNetX MNXR27629

48. zinc transport via ABC system, EC 3.6.3.5
   ATP [cytosol] + H2O [cytosol] + Zinc [extracellular space] -> ADP [cytosol] + H+ [cytosol] + phosphate [cytosol] + Zinc [cytosol]
   Genes: BTHUR0001_RS20915 and unknown gene and BTHUR0001_RS09530
   MetaNetX MNXR5385

49. cellobiose transport via PEPPyr PTS
   cellobiose [extracellular space] + Phosphoenolpyruvate [cytosol] -> 6-Phospho-beta-D-glucosyl-(1,4)-D-glucose [cytosol] + Pyruvate [cytosol]
   Genes: ((BTHUR0001_RS03755 or BTHUR0001_RS25705 or BTHUR0001_RS25730) and (BTHUR0001_RS03765 or BTHUR0001_RS25735 or BTHUR0001_RS25710)) or (BTHUR0001_RS03760 or BTHUR0001_RS25740 or BTHUR0001_RS25715)
   MetaNetX MNXR66727

50. L-cysteinylglycine transport via ABC system
   ATP [cytosol] + L-cysteinylglycine [extracellular space] + H2O [cytosol] -> ADP [cytosol] + L-cysteinylglycine [cytosol] + H+ [cytosol] + phosphate [cytosol]
   Genes: (BTHUR0001_RS05605 or BTHUR0001_RS00935 or BTHUR0001_RS01155 or BTHUR0001_RS22325) or (BTHUR0001_RS11115 or BTHUR0001_RS22310 or BTHUR0001_RS05595 or BTHUR0001_RS10505 or BTHUR0001_RS03060 or BTHUR0001_RS00925) or (BTHUR0001_RS22320 or BTHUR0001_RS05600 or BTHUR0001_RS01150 or BTHUR0001_RS03075 or BTHUR0001_RS00930) or (BTHUR0001_RS03055 or BTHUR0001_RS05805 or BTHUR0001_RS08595 or BTHUR0001_RS01130 or BTHUR0001_RS16905 or BTHUR0001_RS00960 or BTHUR0001_RS00955 or BTHUR0001_RS16900 or BTHUR0001_RS05585 or BTHUR0001_RS13825 or BTHUR0001_RS13290 or BTHUR0001_RS22305 or BTHUR0001_RS16910 or BTHUR0001_RS08980 or BTHUR0001_RS00940 or BTHUR0001_RS09560 or BTHUR0001_RS04005)
   MetaNetX MNXR1130

51. choline transport via proton symport, reversible
   Choline [extracellular space] + H+ [extracellular space] <-> Choline [cytosol] + H+ [cytosol]
   Genes: BTHUR0001_RS26550
   MetaNetX MNXR1146

52. citrate transport in via proton symport
   Citrate [extracellular space] + H+ [extracellular space] -> Citrate [cytosol] + H+ [cytosol]

53. CO2 Transporter via Diffusion
   CO2 [extracellular space] <-> CO2 [cytosol]
   MetaNetX MNXR96810

54. cobalt transport in/out via permease (no H+)
   Co2+ [cytosol] <-> Co2+ [extracellular space]
   Genes: BTHUR0001_RS14580 or BTHUR0001_RS19935 or BTHUR0001_RS09605
   MetaNetX MNXR82021

55. Crotono-betaine ABC transport
   ATP [cytosol] + crotonobetaine [extracellular space] + H2O [cytosol] -> ADP [cytosol] + crotonobetaine [cytosol] + H+ [cytosol] + phosphate [cytosol]
   Genes: (BTHUR0001_RS10585 or BTHUR0001_RS13030) and (BTHUR0001_RS10580 or BTHUR0001_RS13035) and (BTHUR0001_RS10585 or BTHUR0001_RS13040)
   MetaNetX MNXR1315

56. Cytidine Transport in via Proton Symport, Reversible
   Cytidine [extracellular space] + H+ [extracellular space] <-> Cytidine [cytosol] + H+ [cytosol]
   Genes: BTHUR0001_RS25835
   MetaNetX MNXR1379

57. deoxyadenosine transport in via proton symport reversible
   2-deoxyadenosine [extracellular space] + H+ [extracellular space] <-> 2-deoxyadenosine [cytosol] + H+ [cytosol]
   Genes: unknown gene and BTHUR0001_RS25835
   MetaNetX MNXR1406

58. D-Alanine Transport via Proton Symport
   D-alanine [extracellular space] + H+ [extracellular space] <-> D-alanine [cytosol] + H+ [cytosol]
   Genes: BTHUR0001_RS03230 or (BTHUR0001_RS03230 and unknown gene)
   MetaNetX MNXR97135

59. deoxycytidine transport in via proton symport reversible
   Deoxycytidine [extracellular space] + H+ [extracellular space] <-> Deoxycytidine [cytosol] + H+ [cytosol]
   Genes: BTHUR0001_RS25835
   MetaNetX MNXR1480

60. Dextrin uptake via ABC transporter
   ATP [cytosol] + Dextrin [extracellular space] + H2O [cytosol] -> ADP [cytosol] + Dextrin [cytosol] + H+ [cytosol] + phosphate [cytosol]

61. Gemcitabine (2,2-difluorodeoxycytidine) Purine nucleoside ABC transporter
   ATP [cytosol] + Gemcitabine [extracellular space] + H2O [cytosol] -> ADP [cytosol] + Gemcitabine [cytosol] + H+ [cytosol] + phosphate [cytosol]

62. 2,2-Difluorodeoxyuridine export
   2,2-Difluorodeoxyuridine [cytosol] -> 2,2-Difluorodeoxyuridine [extracellular space]

63. deoxyguanosine transport in via proton symport
   Deoxyguanosine [extracellular space] + H+ [extracellular space] -> Deoxyguanosine [cytosol] + H+ [cytosol]
   Genes: BTHUR0001_RS25835
   MetaNetX MNXR1529

64. deoxyinosine transport in via proton symport
   Deoxyinosine [extracellular space] + H+ [extracellular space] -> Deoxyinosine [cytosol] + H+ [cytosol]
   Genes: BTHUR0001_RS25835
   MetaNetX MNXR1603

65. Deoxyribose transport via ABC system
   ATP [cytosol] + 2-deoxy-D-ribose [extracellular space] + H2O [cytosol] -> ADP [cytosol] + 2-deoxy-D-ribose [cytosol] + H+ [cytosol] + phosphate [cytosol]
   Genes: BTHUR0001_RS03120 and BTHUR0001_RS03110 and BTHUR0001_RS03105 and BTHUR0001_RS03115
   MetaNetX MNXR53371

66. d_Serine transport via proton symport
   H+ [extracellular space] + D-serine [extracellular space] <-> H+ [cytosol] + D-serine [cytosol]
   Genes: BTHUR0001_RS03230
   MetaNetX MNXR1803

67. deoxyuridine transport in via proton symport
   Deoxyuridine [extracellular space] + H+ [extracellular space] -> Deoxyuridine [cytosol] + H+ [cytosol]
   Genes: BTHUR0001_RS25835
   MetaNetX MNXR1815

68. ethanesulfonate transport via ABC system
   ATP [cytosol] + ethanesulfonate [extracellular space] + H2O [cytosol] -> ADP [cytosol] + ethanesulfonate [cytosol] + H+ [cytosol] + phosphate [cytosol]
   Genes: unknown gene and BTHUR0001_RS13655 and BTHUR0001_RS13665
   MetaNetX MNXR68817

69. ethanol reversible transport via proton symport
   Ethanol [extracellular space] + H+ [extracellular space] <-> Ethanol [cytosol] + H+ [cytosol]

70. 5-fluorocytosine transport via Faciliated Diffusion
   5-Fluorocytosine [extracellular space] <-> 5-Fluorocytosine [cytosol]
   Genes: 527024.3.179.peg

71. iron (II) transport via ABC system
   ATP [cytosol] + Fe2+ [extracellular space] + H2O [cytosol] -> ADP [cytosol] + Fe2+ [cytosol] + H+ [cytosol] + phosphate [cytosol]
   Genes: BTHUR0001_RS23930 or BTHUR0001_RS03340 or BTHUR0001_RS03335
   MetaNetX MNXR2211

72. iron (III) transport via ABC system, EC 3.6.3.30
   ATP [cytosol] + Fe3+ [extracellular space] + H2O [cytosol] -> ADP [cytosol] + Fe3+ [cytosol] + H+ [cytosol] + phosphate [cytosol]
   MetaNetX MNXR2227

73. Ferrichrome transport via ABC module
   ATP [cytosol] + Ferrichrome [extracellular space] + H2O [cytosol] -> ADP [cytosol] + Ferrichrome [cytosol] + H+ [cytosol] + phosphate [cytosol]
   Genes: (BTHUR0001_RS01745 or BTHUR0001_RS16225 or BTHUR0001_RS26855) and unknown genes
   MetaNetX MNXR2233

74. iron (III) dicitrate transport via ABC system
   ATP [cytosol] + 2 Citrate [extracellular space] + Fe3+ [extracellular space] + H2O [cytosol] -> ADP [cytosol] + 2 Citrate [cytosol] + Fe3+ [cytosol] + H+ [cytosol] + phosphate [cytosol]
   Genes: BTHUR0001_RS10445 or BTHUR0001_RS16230
   MetaNetX MNXR2236

75. formate transport in via proton symport
   Formate [extracellular space] + H+ [extracellular space] <-> Formate [cytosol] + H+ [cytosol]
   Genes: BTHUR0001_RS18120 or BTHUR0001_RS16810
   MetaNetX MNXR2278

76. D-fructose transport via PEP:Pyr PTS
   D-Fructose [extracellular space] + Phosphoenolpyruvate [cytosol] -> D-Fructose 1-phosphate [cytosol] + Pyruvate [cytosol]
   Genes: BTHUR0001_RS19730 and BTHUR0001_RS18170 and BTHUR0001_RS18170 and unknown gene and BTHUR0001_RS18170
   MetaNetX MNXR82881

77. Galactitol transport via PEP:Pyr PTS
   galactitol [extracellular space] + Phosphoenolpyruvate [cytosol] -> Galactitol 1-phosphate [cytosol] + Pyruvate [cytosol]
   Genes: unknown gene and BTHUR0001_RS19730 and unknown genes
   MetaNetX MNXR2532

78. D-glucosamine transport via PEP:Pyr PTS
   D-Glucosamine [extracellular space] + Phosphoenolpyruvate [cytosol] -> D-Glucosamine 6-phosphate [cytosol] + Pyruvate [cytosol]
   Genes: unknown gene and BTHUR0001_RS19730
   MetaNetX MNXR2545

79. gbbtn[c] ABC transport
   ATP [cytosol] + gamma-butyrobetaine [extracellular space] + H2O [cytosol] -> ADP [cytosol] + gamma-butyrobetaine [cytosol] + H+ [cytosol] + phosphate [cytosol]
   Genes: (BTHUR0001_RS10585 or BTHUR0001_RS13040) and (BTHUR0001_RS13030 or BTHUR0001_RS10585) and (BTHUR0001_RS13035 or BTHUR0001_RS10580)
   MetaNetX MNXR93926

80. Glycoaldehydye reversible transport
   glycolaldehyde [extracellular space] <-> glycolaldehyde [cytosol]
   MetaNetX MNXR2566

81. D-gluconate transport via proton symport, reversible
   D-gluconate [extracellular space] + H+ [extracellular space] <-> D-gluconate [cytosol] + H+ [cytosol]
   Genes: BTHUR0001_RS00825
   MetaNetX MNXR2667

82. D-glucose transport via ABC system, EC 3.6.3.17
   ATP [cytosol] + D-glucose [extracellular space] + H2O [cytosol] -> ADP [cytosol] + D-glucose [cytosol] + H+ [cytosol] + phosphate [cytosol]
   MetaNetX MNXR93922

83. D-glucose transport via PEP:Pyr PTS
   D-glucose [extracellular space] + Phosphoenolpyruvate [cytosol] -> D-Glucose 6-phosphate [cytosol] + Pyruvate [cytosol]
   Genes: (BTHUR0001_RS26360 and unknown genes or (BTHUR0001_RS19730 and BTHUR0001_RS26360 and unknown genes or (BTHUR0001_RS01905 and BTHUR0001_RS01905)
   MetaNetX MNXR93928

84. L-glutamine transport via ABC system, EC 3.6.3.21
   ATP [cytosol] + L-glutamine [extracellular space] + H2O [cytosol] -> ADP [cytosol] + L-glutamine [cytosol] + H+ [cytosol] + phosphate [cytosol]
   Genes: (BTHUR0001_RS02965 or BTHUR0001_RS02960) and BTHUR0001_RS02970 and BTHUR0001_RS02975
   MetaNetX MNXR2704

85. Transport of L-Glutamine  via Sodium Symport, Reversible
   L-glutamine [extracellular space] + Sodium [extracellular space] -> L-glutamine [cytosol] + Sodium [cytosol]
   Genes: BTHUR0001_RS14650
   MetaNetX MNXR100261

86. L-glutamate transport via proton symport, reversible
   L-glutamate [extracellular space] + H+ [extracellular space] <-> L-glutamate [cytosol] + H+ [cytosol]
   Genes: BTHUR0001_RS06615 or (BTHUR0001_RS08445 or BTHUR0001_RS06840)
   MetaNetX MNXR31615

87. Glycyl-L-asparagine transport via ABC system
   ATP [cytosol] + Glycyl-L-asparagine [extracellular space] + H2O [cytosol] -> ADP [cytosol] + Glycyl-L-asparagine [cytosol] + H+ [cytosol] + phosphate [cytosol]
   Genes: (BTHUR0001_RS01155 or BTHUR0001_RS00935 or BTHUR0001_RS05605 or BTHUR0001_RS22325) or (BTHUR0001_RS10505 or BTHUR0001_RS00925 or BTHUR0001_RS03060 or BTHUR0001_RS22310 or BTHUR0001_RS11115 or BTHUR0001_RS05595) or (BTHUR0001_RS01150 or BTHUR0001_RS03075 or BTHUR0001_RS00930 or BTHUR0001_RS22320 or BTHUR0001_RS05600) or (BTHUR0001_RS04005 or BTHUR0001_RS09560 or BTHUR0001_RS00940 or BTHUR0001_RS08980 or BTHUR0001_RS16910 or BTHUR0001_RS22305 or BTHUR0001_RS13290 or BTHUR0001_RS13825 or BTHUR0001_RS05585 or BTHUR0001_RS16900 or BTHUR0001_RS00955 or BTHUR0001_RS00960 or BTHUR0001_RS16905 or BTHUR0001_RS08595 or BTHUR0001_RS01130 or BTHUR0001_RS05805 or BTHUR0001_RS03055)
   MetaNetX MNXR66738

88. Glycyl-L-aspartate transport via ABC system
   ATP [cytosol] + Glycyl-L-aspartate [extracellular space] + H2O [cytosol] -> ADP [cytosol] + Glycyl-L-aspartate [cytosol] + H+ [cytosol] + phosphate [cytosol]
   Genes: (BTHUR0001_RS05605 or BTHUR0001_RS01155 or BTHUR0001_RS00935 or BTHUR0001_RS22325) or (BTHUR0001_RS10505 or BTHUR0001_RS03060 or BTHUR0001_RS00925 or BTHUR0001_RS22310 or BTHUR0001_RS11115 or BTHUR0001_RS05595) or (BTHUR0001_RS01150 or BTHUR0001_RS03075 or BTHUR0001_RS00930 or BTHUR0001_RS05600 or BTHUR0001_RS22320) or (BTHUR0001_RS04005 or BTHUR0001_RS08980 or BTHUR0001_RS09560 or BTHUR0001_RS00940 or BTHUR0001_RS22305 or BTHUR0001_RS16910 or BTHUR0001_RS13825 or BTHUR0001_RS13290 or BTHUR0001_RS00955 or BTHUR0001_RS16900 or BTHUR0001_RS05585 or BTHUR0001_RS16905 or BTHUR0001_RS00960 or BTHUR0001_RS05805 or BTHUR0001_RS01130 or BTHUR0001_RS08595 or BTHUR0001_RS03055)
   MetaNetX MNXR66732

89. Glycine betaine transport via ABC system
   ATP [cytosol] + glycine betaine [extracellular space] + H2O [cytosol] -> ADP [cytosol] + glycine betaine [cytosol] + H+ [cytosol] + phosphate [cytosol]
   Genes: ((BTHUR0001_RS10580 or BTHUR0001_RS13035) and (BTHUR0001_RS13030 or BTHUR0001_RS10585) and (BTHUR0001_RS10585 or BTHUR0001_RS13040)) or (BTHUR0001_RS10580 or BTHUR0001_RS13035)
   MetaNetX MNXR2744

90. Glycine betaine transport via proton symport, reversible
   glycine betaine [extracellular space] + H+ [extracellular space] <-> glycine betaine [cytosol] + H+ [cytosol]
   Genes: BTHUR0001_RS02585 or BTHUR0001_RS25855
   MetaNetX MNXR2745

91. glycerol-3-phosphate transport in via proton symport irreversible
   Glycerol 3-phosphate [extracellular space] + H+ [extracellular space] -> Glycerol 3-phosphate [cytosol] + H+ [cytosol]
   Genes: BTHUR0001_RS03080

92. Gly-Cys ABC transporter
   ATP [cytosol] + Gly-Cys [extracellular space] + H2O [cytosol] -> ADP [cytosol] + Gly-Cys [cytosol] + H+ [cytosol] + phosphate [cytosol]
   Genes: (BTHUR0001_RS22325 or BTHUR0001_RS05605 or BTHUR0001_RS00935 or BTHUR0001_RS01155) or (BTHUR0001_RS22310 or BTHUR0001_RS11115 or BTHUR0001_RS05595 or BTHUR0001_RS10505 or BTHUR0001_RS03060 or BTHUR0001_RS00925) or (BTHUR0001_RS01150 or BTHUR0001_RS03075 or BTHUR0001_RS00930 or BTHUR0001_RS05600 or BTHUR0001_RS22320) or (BTHUR0001_RS05805 or BTHUR0001_RS01130 or BTHUR0001_RS08595 or BTHUR0001_RS03055 or BTHUR0001_RS16900 or BTHUR0001_RS05585 or BTHUR0001_RS00955 or BTHUR0001_RS00960 or BTHUR0001_RS16905 or BTHUR0001_RS16910 or BTHUR0001_RS22305 or BTHUR0001_RS13290 or BTHUR0001_RS13825 or BTHUR0001_RS04005 or BTHUR0001_RS08980 or BTHUR0001_RS09560 or BTHUR0001_RS00940)
   MetaNetX MNXR29608